One subsystem of SGB_006 (petemeng/metagenomics-best-practices), a genome-scale metabolic model of an organism or community that the file does not name: 3 reactions and 1 gene.

- H+ + NADPH + trdox => NADP + trdrd in the cytosol. NADPH:oxidized-thioredoxin oxidoreductase (EC 1.8.1.9), encoded by SGB_006__k141_44956_2. KEGG R02016; MetaNetX MNXR104766.
- NADPH + S-Glutathionyl-L-cysteine => NADP + GSH + L-Cysteine in the cytosol. L-cysteine,glutathione:NADP+ oxidoreductase (disulfide-forming) (EC 1.8.1.9), encoded by SGB_006__k141_44956_2. KEGG R00900; MetaNetX MNXR106738.
- 2 H+ + 2 NADPH + Methylselenic acid => 2 H2O + 2 NADP + Methaneselenol in the cytosol. methaneselenol:NADP+ oxidoreductase (EC 1.8.1.9), encoded by SGB_006__k141_44956_2.

Subsystem: thioredoxin pathway